A KEGG organism pathway
Organism: Alteromonas sp. 76-1 (Prokaryotes > Bacteria > other Gammaproteobacteria > Alteromonas)
Derived from the reference map by orthology, which does not show that the pathway is active here.
Only part of this genome's gene assignments is listed here.

## Reaction sequence 1
Step 1: Oxaloacetate + Acetyl-CoA <=> Citrate. Citrate + CoA <=> Acetyl-CoA + H2O + Oxaloacetate (R00351, EC 2.3.3.1). Catalysed by citrate synthase: ALT761_02155.
Step 2: Citrate <=> Isocitrate. Citrate <=> cis-Aconitate + H2O (R01325, EC 4.2.1.3). Catalysed by aconitate hydratase 2 / 2-methylisocitrate dehydratase: ALT761_00705. Then: Isocitrate <=> cis-Aconitate + H2O (R01900, EC 4.2.1.3). Catalysed by aconitate hydratase 2 / 2-methylisocitrate dehydratase: ALT761_00705. Alternatively: Citrate <=> Isocitrate (R01324, EC 4.2.1.3). Catalysed by aconitate hydratase 2 / 2-methylisocitrate dehydratase: ALT761_00705.
Step 3: Isocitrate => 2-Oxoglutarate. Isocitrate + NADP+ <=> Oxalosuccinate + NADPH + H+ (R01899, EC 1.1.1.42). Catalysed by isocitrate dehydrogenase: ALT761_01711. Then: Oxalosuccinate <=> 2-Oxoglutarate + CO2 (R00268, EC 1.1.1.42). Catalysed by isocitrate dehydrogenase: ALT761_01711. Alternatively: Isocitrate + NADP+ <=> 2-Oxoglutarate + CO2 + NADPH + H+ (R00267, EC 1.1.1.42). Catalysed by isocitrate dehydrogenase: ALT761_01711.

## Reaction sequence 2 (genes listed for only part of it)
Step 1: Acetyl-CoA + Oxaloacetate <=> Citrate. Reaction R00351 (ALT761_02155), as in step 1 of reaction sequence 1.
Step 2: Citrate <=> Isocitrate. Reaction R01325 (ALT761_00705), as in step 2 of reaction sequence 1. Then: Reaction R01900 (ALT761_00705), as in step 2 of reaction sequence 1. Alternatively: Reaction R01324 (ALT761_00705), as in step 2 of reaction sequence 1.
Step 3: Isocitrate => 2-Oxoglutarate. Reaction R01899 (ALT761_01711), as in step 3 of reaction sequence 1. Then: Reaction R00268 (ALT761_01711), as in step 3 of reaction sequence 1. Alternatively: Reaction R00267 (ALT761_01711), as in step 3 of reaction sequence 1.
Step 4: 2-Oxoglutarate + Enzyme N6-(lipoyl)lysine => [Dihydrolipoyllysine-residue succinyltransferase] S-succinyldihydrolipoyllysine. Reaction R00621 then R03316 or R01700.
Step 5: [Dihydrolipoyllysine-residue succinyltransferase] S-succinyldihydrolipoyllysine <=> Succinyl-CoA + Enzyme N6-(dihydrolipoyl)lysine. Reaction R02570.
Step 6: Enzyme N6-(dihydrolipoyl)lysine <=> Enzyme N6-(lipoyl)lysine. Enzyme N6-(dihydrolipoyl)lysine + NAD+ <=> Enzyme N6-(lipoyl)lysine + NADH + H+ (R07618, EC 1.8.1.4). Catalysed by dihydrolipoyl dehydrogenase: ALT761_03147.
Step 7: Succinyl-CoA <=> Succinate. Reaction R00405 or R00432 or R00727 or R10343.
Step 8: Succinate <=> Fumarate. Quinone + Succinate <=> Hydroquinone + Fumarate (R02164, EC 1.3.5.1). Catalysed by succinate dehydrogenase flavoprotein subunit: ALT761_02152; succinate dehydrogenase iron-sulfur subunit: ALT761_02151.
Step 9: Fumarate <=> (S)-Malate. (S)-Malate <=> Fumarate + H2O (R01082, EC 4.2.1.2). Catalysed by fumarate hydratase, class II: ALT761_03292.
Step 10: (S)-Malate => Oxaloacetate. Reaction R00342 or R00361.

## Further reactions
[Dihydrolipoyllysine-residue acetyltransferase] S-acetyldihydrolipoyllysine <=> Acetyl-CoA + Enzyme N6-(dihydrolipoyl)lysine. Acetyl-CoA + Enzyme N6-(dihydrolipoyl)lysine <=> CoA + [Dihydrolipoyllysine-residue acetyltransferase] S-acetyldihydrolipoyllysine (R02569, EC 2.3.1.12). Catalysed by pyruvate dehydrogenase E2 component (dihydrolipoyllysine-residue acetyltransferase): ALT761_03148.

The pathway described above: Citrate cycle (TCA cycle) - Alteromonas sp. 76-1
KEGG pathway alte00020
Class: Metabolism > Carbohydrate metabolism

The citrate cycle (TCA cycle, Krebs cycle) is an important aerobic pathway for the final steps of the oxidation of carbohydrates and fatty acids. The cycle starts with acetyl-CoA, the activated form of acetate, derived from glycolysis and pyruvate oxidation for carbohydrates and from beta oxidation of fatty acids. The two-carbon acetyl group in acetyl-CoA is transferred to the four-carbon compound of oxaloacetate to form the six-carbon compound of citrate. In a series of reactions two carbons in citrate are oxidized to CO2 and the reaction pathway supplies NADH for use in the oxidative phosphorylation and other metabolic processes. The pathway also supplies important precursor metabolites including 2-oxoglutarate. At the end of the cycle the remaining four-carbon part is transformed back to oxaloacetate. According to the genome sequence data, many organisms seem to lack genes for the full cycle, but contain genes for specific segments.

## Modules complete in this genome
Citrate cycle, first carbon oxidation, oxaloacetate => 2-oxoglutarate (M00010)
Citrate cycle, second carbon oxidation, 2-oxoglutarate => oxaloacetate (M00011)
Gluconeogenesis, oxaloacetate => fructose-6P (M00003)
Methylcitrate cycle (M00982)
